One subsystem of protein (wtscott31/megasphaera-mjr8396c-gem), a genome-scale metabolic model of an organism or community that the file does not name: 3 reactions and 1 gene.

reaction | equation | compartment | EC | gene rule | PMID
L-Leucine:2-oxoglutarate aminotransferase | 2-Oxoglutarate + L-Leucine <=> L-Glutamate + 4MOP | cytosol | 2.6.1.42 | WP_003809399.1 | -
L-Valine:2-oxoglutarate aminotransferase | 2-Oxoglutarate + L-Valine <=> L-Glutamate + 3-Methyl-2-oxobutanoate | cytosol | 2.6.1.42 | WP_003809399.1 | -
L-Isoleucine:2-oxoglutarate aminotransferase | 2-Oxoglutarate + L-Isoleucine <=> L-Glutamate + 3MOP | cytosol | 2.6.1.42 | WP_003809399.1 | -

Subsystem: L-leucine degradation V (oxidative Stickland reaction)